Ubiquinone and other terpenoid-quinone biosynthesis in Enterococcus faecalis T2
Subsystem of AGORA2 Enterococcus faecalis T2, a genome-scale metabolic model of Enterococcus faecalis T2, version 2.01. It holds 25 reactions and 12 genes.

reaction | equation | compartment | EC | gene rule | PMID
Chorismate pyruvate lyase | chorismate => 4-hydroxybenzoate + Pyruvate | cytosol | 4.1.3.40 | - | -
Hydroxybenzoate octaprenyltransferase | 4-hydroxybenzoate + all-trans-Octaprenyl diphosphate => 3-Octaprenyl-4-hydroxybenzoate + Diphosphate | cytosol | 2.5.1.39 | - | -
Octaprenyl-hydroxybenzoate decarboxylase | 3-Octaprenyl-4-hydroxybenzoate + proton => 2-Octaprenylphenol + Carbon dioxide | cytosol | 4.1.1.- | WP_002355939.1 | -
2-Octaprenylphenol hydroxylase (anaerobic) | 2-Octaprenylphenol + 2 ATP + 3 Water + Nicotinamide adenine dinucleotide => 2-Octaprenyl-6-hydroxyphenol + 2 ADP + 3 proton + Nicotinamide adenine dinucleotide - reduced + 2 hydrogenphosphate | cytosol | - | - | -
2-octaprenyl-6-hydroxyphenol methylase | 2-Octaprenyl-6-hydroxyphenol + S-Adenosyl-L-methionine => 2-Octaprenyl-6-methoxyphenol + S-Adenosyl-L-homocysteine + proton | cytosol | 2.1.1.222, 2.1.1.64 | - | -
2-octaprenyl-6-methoxyphenol hydroxylase (anaerobic) | 2-Octaprenyl-6-methoxyphenol + 2 ATP + 3 Water + Nicotinamide adenine dinucleotide => 2-Octaprenyl-6-methoxy-1,4-benzoquinol + 2 ADP + 3 proton + Nicotinamide adenine dinucleotide - reduced + 2 hydrogenphosphate | cytosol | 1.14.13.- | - | -
2-Octaprenyl-6-methoxy-benzoquinol methylase | 2-Octaprenyl-6-methoxy-1,4-benzoquinol + S-Adenosyl-L-methionine => 2-Octaprenyl-3-methyl-6-methoxy- 1,4-benzoquinol + S-Adenosyl-L-homocysteine + proton | cytosol | 2.1.1.201 | - | -
2-Octaprenyl-3-methyl-6-methoxy-1,4-benzoquinol hydroxylase (anaerobic) | 2-Octaprenyl-3-methyl-6-methoxy- 1,4-benzoquinol + 2 ATP + 3 Water + Nicotinamide adenine dinucleotide => 2-Octaprenyl-3-methyl-5-hydroxy-6-methoxy-1,4-benzoquinol + 2 ADP + 3 proton + Nicotinamide adenine dinucleotide - reduced + 2 hydrogenphosphate | cytosol | 1.14.13.- | - | -
3-Dimethylubiquinonol 3-methyltransferase | 2-Octaprenyl-3-methyl-5-hydroxy-6-methoxy-1,4-benzoquinol + S-Adenosyl-L-methionine => S-Adenosyl-L-homocysteine + proton + Ubiquinol-8 | cytosol | 2.1.1.64 | - | -
S-adenosylmethione,2-demthylmenaquinone methyltransferase (menaquinone 7) | S-Adenosyl-L-homocysteine + Menaquinol 7 + Nicotinamide adenine dinucleotide phosphate => 2-Demethylmenaquinone 7 + S-Adenosyl-L-methionine + Nicotinamide adenine dinucleotide phosphate - reduced | cytosol | - | - | -
1,4-dihydroxy-2-naphthoate polyprenyltransferase | 2-Demethylmenaquinone 7 + Carbon dioxide + Nicotinamide adenine dinucleotide - reduced + Diphosphate => 1,4-Dihydroxy-2-naphthoate + all-trans-Heptaprenyl diphosphate + Nicotinamide adenine dinucleotide | cytosol | 2.5.1.74 | - | -
1,4-dihydroxy-2-naphthoate octaprenyltransferase (EC 2.5.1.74) | 1,4-Dihydroxy-2-naphthoate + Phytyl diphosphate <=> Carbon dioxide + Demethylphylloquinone + proton + Diphosphate | cytosol | 2.5.1.74 | WP_002360016.1 | -
1,4-dihydroxy-2-naphthoate octaprenyltransferase | 1,4-Dihydroxy-2-naphthoate + all-trans-Octaprenyl diphosphate => 2-Demethylmenaquinone 8 + Carbon dioxide + proton + Diphosphate | cytosol | - | 565637.4.827.peg or 565637.4.1653.peg | -
S-adenosylmethione:2-demthylmenaquinone methyltransferase (menaquinone 8) | 2-Demethylmenaquinone 8 + S-Adenosyl-L-methionine <=> S-Adenosyl-L-homocysteine + proton + Menaquinone 8 | cytosol | - | - | -
1,4-dihydroxy-2-naphthoate octaprenyltransferase | 1,4-Dihydroxy-2-naphthoate + proton + all-trans-Octaprenyl diphosphate => 2-Demethylmenaquinol 8 + Carbon dioxide + Diphosphate | cytosol | 2.5.1.74 | WP_002360016.1 | -
S-adenosylmethione:2-demthylmenaquinole methyltransferase (menaquinone 8) | 2-Demethylmenaquinol 8 + S-Adenosyl-L-methionine => S-Adenosyl-L-homocysteine + proton + Menaquinol 8 | cytosol | 2.1.1.163 | - | -
2 succinyl 6 hydroxy 2 4 cyclohexadiene 1 carboxylate synthase | 2-Oxoglutarate + proton + Isochorismate <=> 2-Succinyl-6-hydroxy-2,4-cyclohexadiene-1-carboxylate + Carbon dioxide + Pyruvate | cytosol | 4.2.99.20, 2.2.1.9 | - | -
O-succinylbenzoate-CoA synthase | 2-Succinyl-6-hydroxy-2,4-cyclohexadiene-1-carboxylate => Water + o-Succinylbenzoate | cytosol | 4.2.1.- | 565637.4.378.peg or 565637.4.461.peg | -
o-succinylbenzoate-CoA ligase | ATP + Coenzyme A + o-Succinylbenzoate => AMP + Diphosphate + O-Succinylbenzoyl-CoA | cytosol | 6.2.1.26 | 565637.4.374.peg | -
1,4-dihydroxy-2-naphthoyl-CoA synthase | proton + O-Succinylbenzoyl-CoA => 1,4-Dihydroxy-2-naphthoyl-CoA + Water | cytosol | - | EFBG_RS09035 | -
1,4-dihydroxy-2-naphthoyl-CoA hydrolase | 1,4-Dihydroxy-2-naphthoyl-CoA + Water => Coenzyme A + 1,4-Dihydroxy-2-naphthoate + proton | cytosol | - | - | -
naphthoate synthase | O-Succinylbenzoyl-CoA => Coenzyme A + 1,4-Dihydroxy-2-naphthoate | cytosol | 4.1.3.36 | 565637.4.373.peg | -
isochorismate synthase | chorismate <=> Isochorismate | cytosol | 5.4.99.6 | 565637.4.375.peg | -
2-succinyl-5-enolpyruvyl-6-hydroxy-3-cyclohexene-1-carboxylic-acid synthase | 2-Oxoglutarate + proton + Isochorismate => 2-Succinyl-5-enolpyruvyl-6-hydroxy-3-cyclohexene-1-carboxylate + Carbon dioxide | cytosol | 2.2.1.9 | 565637.4.376.peg | -
2-succinyl-6-hydroxy-2,4-cyclohexadiene-1-carboxylate synthase | 2-Succinyl-5-enolpyruvyl-6-hydroxy-3-cyclohexene-1-carboxylate => 2-Succinyl-6-hydroxy-2,4-cyclohexadiene-1-carboxylate + Pyruvate | cytosol | 4.2.99.20 | 565637.4.377.peg | -

Genes: WP_002360016.1, 565637.4.827.peg, 565637.4.1653.peg, EFBG_RS09035, 565637.4.375.peg, 565637.4.373.peg, WP_002355939.1, 565637.4.376.peg, 565637.4.377.peg, 565637.4.374.peg, 565637.4.378.peg, 565637.4.461.peg